Pyruvate Metabolism in Saccharomyces cerevisiae S288C
Subsystem of model (rangel10/tesis-repo), a genome-scale metabolic model of Saccharomyces cerevisiae S288C. It holds 18 reactions and 21 genes.

1. Acetyl CoA synthetase (ACSp), EC 6.2.1.1
   Acetate + ATP + CoA => Acetyl-CoA + AMP + Diphosphate  (peroxisome)
   Genes: ACS1

2. Alcohol dehydrogenase  reverse rxn  acetaldehyde   ethanol   mitochondrial (ALCD2irm), EC 1.1.1.1, 1.1.1.71
   Acetaldehyde + H+ + NADH => Ethanol + NAD+  (mitochondrion)
   Genes: ADH3

3. Aldehyde dehydrogenase  acetylaldehyde  NAD   mitochondrial (ALDD2xm), EC 1.2.1.3, 1.2.1.5
   Acetaldehyde + H2O + NAD+ => Acetate + 2 H+ + NADH  (mitochondrion)
   Genes: ALD4

4. Acetyl CoA synthetase (ACSm), EC 6.2.1.1
   Acetate + ATP + CoA => Acetyl-CoA + AMP + Diphosphate  (mitochondrion)
   Genes: ACS1

5. Acetyl CoA hydrolase  mitochondrial  irreversible (ACOAHim), EC 3.1.2.1
   Acetyl-CoA + H2O => Acetate + CoA + H+  (mitochondrion)
   Genes: ACH1

6. Homocitrate synthase (HCITSm)
   2-Oxoglutarate + Acetyl-CoA + H2O => CoA + H+ + 2 Hydroxybutane 1 2 4 tricarboxylate  (mitochondrion)

7. Aldehyde dehydrogenase  acetylaldehyde  NADP   mitochondrial (ALDD2ym), EC 1.2.1.-, 1.2.1.4, 1.2.1.5
   Acetaldehyde + H2O + NADP+ => Acetate + 2 H+ + NADPH  (mitochondrion)
   Genes: ALD5 or ALD4

8. D lactate dehydrogenase  mitochondrial (D_LACDm)
   2 Ferricytochrome c C42H52FeN8O6S2 + D-Lactate => 2 Ferrocytochrome c C42H53FeN8O6S2 + Pyruvate  (mitochondrion)
   Genes: (CYC1 and DLD2) or (CYC7 and DLD2)

9. Formaldehyde dehydrogenase (FALDH), EC 1.1.1.284, 1.2.1.1
   Formaldehyde + Reduced glutathione + NAD+ <=> S-Formylglutathione + H+ + NADH  (cytosol)
   Genes: SFA1

10. Homocitrate synthase (HCITSn)
   2-Oxoglutarate + Acetyl-CoA + H2O => CoA + H+ + 2 Hydroxybutane 1 2 4 tricarboxylate  (nucleus)
   Genes: LYS21 or LYS20

11. L Lactate dehydrogenase  cytosolicmitochondrial (L_LACD2cm)
   2 Ferricytochrome c C42H52FeN8O6S2 [mitochondrion] + L-Lactate [cytosol] => 2 Ferrocytochrome c C42H53FeN8O6S2 [mitochondrion] + Pyruvate [cytosol]
   Genes: (CYB2 and CYC7) or (CYB2 and CYC1)

12. Pyruvate decarboxylase  acetoin forming (PYRDC2)
   Acetaldehyde + H+ + Pyruvate => R Acetoin + CO2  (cytosol)
   Genes: PDC1 or PDC6 or PDC5

13. Pyruvate decarboxylase (PYRDC), EC 4.1.1.1
   H+ + Pyruvate => Acetaldehyde + CO2  (cytosol)
   Genes: PDC6 or PDC5 or PDC1

14. Alcohol dehydrogenase  reverse rxn  acetaldehyde   ethanol (ALCD2ir), EC 1.1.1.1, 1.1.1.71
   Acetaldehyde + H+ + NADH => Ethanol + NAD+  (cytosol)
   Genes: ADH1 or ADH4 or ADH5

15. Alcohol dehydrogenase (ethanol) (ALCD2x_copy1), EC 1.1.1.1, 1.1.1.71
   Ethanol + NAD+ => Acetaldehyde + H+ + NADH  (cytosol)
   Genes: ADH2

16. Alcohol dehydrogenase (ethanol) (ALCD2x_copy2), EC 1.1.1.1, 1.1.1.71
   Ethanol + NAD+ <=> Acetaldehyde + H+ + NADH  (cytosol)
   Genes: SFA1

17. Aldehyde dehydrogenase (acetaldehyde, NADP) (ALDD2y), EC 1.2.1.-, 1.2.1.4, 1.2.1.5
   Acetaldehyde + H2O + NADP+ => Acetate + 2 H+ + NADPH  (cytosol)
   Genes: ALD6

18. Acetyl-CoA synthetase (ACS), EC 6.2.1.1
   Acetate + ATP + CoA => Acetyl-CoA + AMP + Diphosphate  (cytosol)
   Genes: ACS2